Lactobacillus plantarum DOMLa (Tjmoutinho/Lactobacillus): One carbon pool by folate
Organism: Lactiplantibacillus plantarum DOMLa
11 reactions and 7 genes.
The model file names no subsystems; reactions are grouped by the subsystem or pathway that their identifiers have in BiGG, VMH, KEGG or MetaCyc, so a group may be only a fragment of its pathway.

1. 5-methyltetrahydrofolate:NADP+ oxidoreductase, EC 1.5.1.20
   NADP + 5-Methyltetrahydrofolate <=> NADPH + H+ + 5-10-Methylenetetrahydrofolate  (cytosol)
   Genes: 1300221_._4_._peg_._1197

2. 5,10-methylenetetrahydrofolate:NADP+ oxidoreductase, EC 1.5.1.5
   NADP + 5-10-Methylenetetrahydrofolate <=> NADPH + 5-10-Methenyltetrahydrofolate  (cytosol)
   Genes: 1300221_._4_._peg_._1391 and 1300221_._4_._peg_._1391

3. 5,10-Methenyltetrahydrofolate 5-hydrolase(decyclizing), EC 3.5.4.9
   H2O + 5-10-Methenyltetrahydrofolate <=> H+ + 10-Formyltetrahydrofolate  (cytosol)
   Genes: 1300221_._4_._peg_._1553 or (1300221_._4_._peg_._1391 and 1300221_._4_._peg_._1391)

4. Formate:tetrahydrofolate ligase (ADP-forming), EC 6.3.4.3
   ATP + Formate + Tetrahydrofolate <=> ADP + Phosphate + 10-Formyltetrahydrofolate  (cytosol)
   Genes: 1300221_._4_._peg_._1553

5. rxn03005, EC 2.1.2.2
   2 H+ + Tetrahydrofolate + N-Formyl-GAR <=> H2O + 5-10-Methenyltetrahydrofolate + GAR  (cytosol)
   Genes: 1300221_._4_._peg_._2274

6. S-Aminomethyldihydrolipoylprotein:(6S)-tetrahydrofolate aminomethyltransferase (ammonia-forming), EC 2.1.2.10
   H2O + 5-10-Methenyltetrahydrofolate <=> H+ + 5-Formyltetrahydrofolate  (cytosol)
   Genes: 1300221_._4_._peg_._2274

7. 5-Formyltetrahydrofolate:L-glutamate N-formiminotransferase, EC 2.1.2.5
   L-Glutamate + 5-Formyltetrahydrofolate <=> H+ + Tetrahydrofolate + N-Formyl-L-glutamate  (cytosol)
   Genes: 1300221_._4_._peg_._1407

8. 5,6,7,8-Tetrahydrofolate:NADP+ oxidoreductase, EC 1.5.1.3
   NADP + Tetrahydrofolate <=> NADPH + H+ + Dihydrofolate  (cytosol)
   Genes: 1300221_._4_._peg_._1634

9. Dihydrofolate:NADP+ oxidoreductase, EC 1.5.1.3
   NADP + Dihydrofolate <=> NADPH + H+ + Folate  (cytosol)
   Genes: 1300221_._4_._peg_._1634

10. 5-Formyltetrahydrofolate cyclo-ligase (ADP-forming), EC 6.3.3.2
   ATP + 5-Formyltetrahydrofolate => ADP + Phosphate + 5-10-Methenyltetrahydrofolate  (cytosol)
   Genes: 1300221_._4_._peg_._1365

11. 5-methyltetrahydrofolate:NAD+ oxidoreductase, EC 1.5.1.20
   NAD + 5-Methyltetrahydrofolate <=> NADH + H+ + 5-10-Methylenetetrahydrofolate  (cytosol)
   Genes: 1300221_._4_._peg_._1197